Escherichia coli str. K-12 substr. MG1655 merged with RP_model_1_1 (brsynth/rptools): seed:Purine conversions/dADP to dAMP
Organism: Escherichia coli K-12
45 reactions and 23 genes.
The model file names no subsystems; reactions are grouped by the subsystem or pathway that their identifiers have in BiGG, VMH, KEGG or MetaCyc, so a group may be only a fragment of its pathway.

1. R28766662, EC 2.7.4.3
   AMP + ATP <=> 2 ADP  (cytoplasm)
   Genes: KAD_ECOLI
   Rhea 12973, 12974; KEGG R00127; MetaNetX MNXR95450

2. R36C11FB5, EC 2.4.2.22, 2.4.2.7, 2.4.2.8
   guanine + 5-phospho-alpha-D-ribose 1-diphosphate => diphosphate + GMP  (cytoplasm)
   Genes: HPRT_ECOLI or XGPT_ECOLI
   Rhea 25424, 25425; KEGG R01229; MetaNetX MNXR100409

3. R319FC596, EC 1.7.1.7
   2 H(+) + GMP + NADPH => IMP + NH4(+) + NADP(+)  (cytoplasm)
   Genes: GUAC_ECOLI
   Rhea 17185, 17186; KEGG R01134; MetaNetX MNXR100382

4. R66288949, EC 1.1.1.205
   IMP + H2O + NAD(+) => H(+) + NADH + XMP  (cytoplasm)
   Genes: IMDH_ECOLI
   Rhea 11708, 11709; MetaNetX MNXR100830

5. RE1876561, EC 6.3.5.2
   H2O + XMP + ATP + L-glutamine => 2 H(+) + diphosphate + GMP + AMP + L-glutamate  (cytoplasm)
   Genes: GUAA_ECOLI
   Rhea 11680, 11681; MetaNetX MNXR100384

6. R455A49C3, EC 2.7.4.8
   GMP + ATP <=> GDP + ADP  (cytoplasm)
   Genes: KGUA_ECOLI
   Rhea 20780, 20781; KEGG R00332; MetaNetX MNXR100144

7. RA22B3905, EC 3.1.3.5
   GMP + H2O => guanosine + phosphate  (cytoplasm)
   Genes: SURE_ECOLI
   Rhea 27714, 27715; KEGG R01227; MetaNetX MNXR100381

8. R552B9837, EC 2.4.2.1, 2.4.2.15
   guanine + alpha-D-ribose 1-phosphate <=> guanosine + phosphate  (cytoplasm)
   Genes: DEOD_ECOLI or XAPA_ECOLI
   Rhea 13233, 13234; KEGG R02147; MetaNetX MNXR103345

9. R821343E1, EC 2.7.1.73
   ATP + guanosine => H(+) + GMP + ADP  (cytoplasm)
   Genes: INGK_ECOLI
   Rhea 27710, 27711; KEGG R01228; MetaNetX MNXR100432

10. RE502D1FD, EC 3.1.3.5
   H2O + XMP => xanthosine + phosphate  (cytoplasm)
   Genes: SURE_ECOLI
   Rhea 28530, 28531; MetaNetX MNXR102029

11. R86A29F14, EC 3.2.2.1
   H2O + xanthosine => xanthine + D-ribose  (cytoplasm)
   Genes: RIHC_ECOLI
   Rhea 27994, 27995; KEGG R02143; MetaNetX MNXR105245

12. R62A6333, EC 2.4.2.22
   xanthine + 5-phospho-alpha-D-ribose 1-diphosphate => diphosphate + XMP  (cytoplasm)
   Genes: XGPT_ECOLI
   Rhea 10800, 10801; MetaNetX MNXR105243

13. RB5189393, EC 2.4.2.-, 2.4.2.1
   xanthine + alpha-D-ribose 1-phosphate <=> xanthosine + phosphate  (cytoplasm)
   Genes: XAPA_ECOLI
   Rhea 27638, 27639; KEGG R02297; MetaNetX MNXR103349

14. R8796A875, EC 3.1.3.5, 3.1.3.99
   IMP + H2O => inosine + phosphate  (cytoplasm)
   Genes: SURE_ECOLI
   Rhea 27718, 27719; KEGG R01126; MetaNetX MNXR102030

15. R121989DB, EC 2.7.1.73
   ATP + inosine => H(+) + IMP + ADP  (cytoplasm)
   Genes: INGK_ECOLI
   Rhea 21140, 21141; KEGG R01131; MetaNetX MNXR100845

16. R4EA4F2F7, EC 2.4.2.1, 2.4.2.15
   hypoxanthine + alpha-D-ribose 1-phosphate <=> inosine + phosphate  (cytoplasm)
   Genes: DEOD_ECOLI or XAPA_ECOLI
   Rhea 27646, 27647; KEGG R01863; MetaNetX MNXR103347

17. RF9CBCBAA, EC 3.2.2.1, 3.2.2.2, 3.2.2.8
   H2O + inosine => hypoxanthine + D-ribose  (cytoplasm)
   Genes: RIHC_ECOLI
   Rhea 16657, 16658; KEGG R01770; MetaNetX MNXR100844

18. R5714A26, EC 2.4.2.8
   hypoxanthine + 5-phospho-alpha-D-ribose 1-diphosphate => diphosphate + IMP  (cytoplasm)
   Genes: HPRT_ECOLI or XGPT_ECOLI
   Rhea 17973, 17974; KEGG R01132; MetaNetX MNXR100752

19. RAB7F323F, EC 2.4.2.1, 2.4.2.4
   2-deoxy-D-ribose 1-phosphate + hypoxanthine <=> phosphate + 2'-deoxyinosine  (cytoplasm)
   Genes: DEOD_ECOLI or XAPA_ECOLI
   KEGG R02748; MetaNetX MNXR138730

20. R40B289AD, EC 3.1.3.5
   H2O + XMP => xanthosine + phosphate  (periplasmic space)
   Genes: APHA_ECOLI or USHA_ECOLI
   Rhea 28530, 28531; MetaNetX MNXR102029

21. R432859D4, EC 3.1.3.5
   GMP + H2O => guanosine + phosphate  (periplasmic space)
   Genes: APHA_ECOLI or USHA_ECOLI
   Rhea 27714, 27715; KEGG R01227; MetaNetX MNXR100381

22. R4F682028, EC 3.1.3.5, 3.1.3.99
   IMP + H2O => inosine + phosphate  (periplasmic space)
   Genes: APHA_ECOLI or USHA_ECOLI
   Rhea 27718, 27719; KEGG R01126; MetaNetX MNXR102030

23. R525AE5C5, EC 3.6.1.8, 3.6.1.9
   H2O + ATP => H(+) + diphosphate + AMP  (cytoplasm)
   Genes: MAZG_ECOLI
   Rhea 14245, 14246; KEGG R00087; MetaNetX MNXR102054

24. R5A5D106D, EC 2.4.2.1, 2.4.2.4
   2-deoxy-D-ribose 1-phosphate + guanine <=> 2'-deoxyguanosine + phosphate  (cytoplasm)
   Genes: DEOD_ECOLI or XAPA_ECOLI
   KEGG R01969; MetaNetX MNXR138729

25. R77447400, EC 3.5.4.3
   H(+) + H2O + guanine => NH4(+) + xanthine  (cytoplasm)
   Genes: GUAD_ECOLI
   Rhea 14665, 14666; KEGG R01676; MetaNetX MNXR100464

26. R7E2E7140, EC 3.1.3.5
   AMP + H2O => adenosine + phosphate  (periplasmic space)
   Genes: APHA_ECOLI or USHA_ECOLI
   Rhea 29375, 29376; KEGG R00183; MetaNetX MNXR102037

27. R815BFA1D, EC 2.7.4.12, 2.7.4.13, 2.7.4.8
   ATP + dGMP <=> dGDP + ADP  (cytoplasm)
   Genes: KGUA_ECOLI
   Rhea 12697, 12698; KEGG R02090; MetaNetX MNXR97320

28. R85F605B7, EC 3.1.3.5, 3.1.3.89
   H2O + dAMP => 2'-deoxyadenosine + phosphate  (periplasmic space)
   Genes: APHA_ECOLI or USHA_ECOLI
   Rhea 29371, 29372; KEGG R02088; MetaNetX MNXR102036

29. R91C4DFB8, EC 3.1.3.6
   3'-AMP + H2O => adenosine + phosphate  (periplasmic space)
   Genes: CPDB_ECOLI
   Rhea 27898, 27899; KEGG R01562; MetaNetX MNXR94935

30. R96A43781, EC 3.1.3.5, 3.1.3.89
   H2O + dGMP => 2'-deoxyguanosine + phosphate  (cytoplasm)
   Genes: 5DNU_ECOLI or SURE_ECOLI
   Rhea 29379, 29380; KEGG R01968; MetaNetX MNXR102038

31. RC16F2CB0, EC 3.1.3.5
   AMP + H2O => adenosine + phosphate  (cytoplasm)
   Genes: SURE_ECOLI
   Rhea 29375, 29376; KEGG R00183; MetaNetX MNXR102037

32. R44757C01, EC 2.4.2.1
   adenine + alpha-D-ribose 1-phosphate <=> adenosine + phosphate  (cytoplasm)
   Genes: DEOD_ECOLI
   Rhea 27642, 27643; KEGG R01561; MetaNetX MNXR103343

33. R54EE4D23, EC 3.2.2.1, 3.2.2.7, 3.2.2.8
   H2O + adenosine => adenine + D-ribose  (cytoplasm)
   Genes: RIHC_ECOLI
   Rhea 18669, 18670; KEGG R01245; MetaNetX MNXR95459

34. R156511C, EC 2.4.2.1, 2.4.2.4
   2-deoxy-D-ribose 1-phosphate + adenine <=> 2'-deoxyadenosine + phosphate  (cytoplasm)
   Genes: DEOD_ECOLI
   KEGG R02557; MetaNetX MNXR138728

35. R4BA51054, EC 3.5.4.4
   H(+) + H2O + 2'-deoxyadenosine => NH4(+) + 2'-deoxyinosine  (cytoplasm)
   Genes: ADD_ECOLI
   Rhea 28190, 28191; KEGG R02556; MetaNetX MNXR97076

36. R9C45651E, EC 3.5.4.2
   H(+) + adenine + H2O => NH4(+) + hypoxanthine  (cytoplasm)
   Genes: ADEC_ECOLI
   Rhea 23688, 23689; KEGG R01244; MetaNetX MNXR95443

37. RCB51EE07, EC 2.4.2.7, 2.4.2.8
   adenine + 5-phospho-alpha-D-ribose 1-diphosphate => diphosphate + AMP  (cytoplasm)
   Genes: APT_ECOLI
   Rhea 16609, 16610; KEGG R00190; MetaNetX MNXR95482

38. R973F82C0, EC 3.5.4.4
   H(+) + H2O + adenosine => NH4(+) + inosine  (cytoplasm)
   Genes: ADD_ECOLI
   Rhea 24408, 24409; KEGG R01560; MetaNetX MNXR95432

39. RCA3AEEE9, EC 2.7.1.20, 2.7.1.74
   adenosine + ATP => H(+) + AMP + ADP  (cytoplasm)
   Genes: KAD_ECOLI
   Rhea 20824, 20825; KEGG R00185; MetaNetX MNXR95456

40. RC2D8CC50, EC 2.7.4.6
   ATP + GDP <=> GTP + ADP  (cytoplasm)
   Genes: KAD_ECOLI or NDK_ECOLI
   Rhea 27686, 27687; KEGG R00330; MetaNetX MNXR96119

41. RC7CCC580, EC 3.1.5.1
   H2O + dGTP => H(+) + triphosphate + 2'-deoxyguanosine  (cytoplasm)
   Genes: DGTP_ECOLI
   Rhea 15193, 15194; KEGG R01856; MetaNetX MNXR102057

42. RD1F58F26, EC 2.7.4.11, 2.7.4.13, 2.7.4.3
   dADP + ADP <=> ATP + dAMP  (cytoplasm)
   Genes: KAD_ECOLI
   Rhea 23100, 23101; KEGG R01547; MetaNetX MNXR96117

43. R797FEAF7, EC 3.1.3.5, 3.1.3.89
   H2O + dAMP => 2'-deoxyadenosine + phosphate  (cytoplasm)
   Genes: 5DNU_ECOLI or SURE_ECOLI
   Rhea 29371, 29372; KEGG R02088; MetaNetX MNXR102036

44. RF6B64CF0, EC 3.1.3.5, 3.1.3.89
   H2O + dGMP => 2'-deoxyguanosine + phosphate  (periplasmic space)
   Genes: APHA_ECOLI or USHA_ECOLI
   Rhea 29379, 29380; KEGG R01968; MetaNetX MNXR102038

45. RFB2140F8, EC 3.1.3.6
   H2O + 3'-GMP => guanosine + phosphate  (periplasmic space)
   Genes: CPDB_ECOLI
   Rhea 27862, 27863; MetaNetX MNXR94936